AGORA2 Escherichia coli EC1863: Sulfur metabolism
Organism: Escherichia coli EC1863
12 reactions and 21 genes.

reaction | equation | compartment | EC | gene rule | PMID
ACOASL: S-Alkyl-L-cysteine S-oxide alkyl-sulfenate-lyase | S-Alkyl-L-cysteine S-oxide <=> 2-aminoacrylic acid + Alkyl sulfenate | cytosol | - | ECEC1863_RS08375 or WP_001302355.1 | -
H2O2OR: thiol-containing-reductant:hydroperoxide oxidoreductase | 2 Aryl thiol + Hydroperoxide <=> H2O + alcohol + Oxidized thiol-containing reductant (R-S-S-R) | cytosol | - | WP_001068682.1 or WP_000152320.1 | -
MPTGPH: S-Methyl-3-phospho-1-thio-D-glycerate phosphohydrolase | H2O + S-Methyl-3-phospho-1-thio-D-glycerate <=> H+ + S-Methyl-1-thio-D-glycerate + phosphate | cytosol | - | WP_000032691.1 or ECEC1863_RS06710 | -
SACALDACT: Sulfoacetaldehyde acetyltransferase | phosphate + Sulfoacetaldehyde => Acetyl phosphate + H+ + Sulfite | cytosol | 2.3.3.15 | WP_001285914.1 or ECEC1863_RS23905 | -
SULRi: sulfite reductase (NADPH2) | 5 H+ + 3 NADPH + Sulfite => 3 H2O + Hydrogen sulfide + 3 NADP+ | cytosol | 1.8.1.2 | 1005548.3.3228_14.peg or 1005548.3.3229_15.peg | -
TSULST: Thiosulfate thiol sulfurtransferase | 2 Reduced glutathione + thiosulfate(2-) <=> Oxidized glutathione + Hydrogen sulfide + Sulfite | cytosol | - | WP_000144581.1 | -
THSFST: Thiosulfate Sulfurtransferase | hydrogen cyanide + thiosulfate(2-) <=> H+ + Sulfite + thiocyanate | cytosol | 2.8.1.1 | ECEC1863_RS06505 | -
SADT2: Sulfate adenyltransferase | ATP + GTP + H2O + sulfate => 5-adenylyl sulfate(2-) + GDP + phosphate + Diphosphate | cytosol | 2.7.7.4 | (ECEC1863_RS09710 or WP_000372111.1) and ECEC1863_RS09715 | -
TAUDO: Taurine dioxygenase | 2-Oxoglutarate + O2 + Taurine => Aminoacetaldehyde + CO2 + H+ + Sulfite + Succinate | cytosol | 1.14.11.17 | ECEC1863_RS23730 | -
TFMO2: FMN-dependent monooxygenase taurine | Reduced FMN + O2 + Taurine => Aminoacetaldehyde + FMN + H2O + H+ + Sulfite | cytosol | - | ECEC1863_RS20815 or WP_000055981.1 | -
PAAMOR: AMP,sulfite:thioredoxin-disulfide oxidoreductase(adenosine-5-phosphosulfate-forming) | H2O + Phosphoadenosine phosphosulfate + Reduced thioredoxin => AMP + 2 H+ + phosphate + Sulfite + Oxidized thioredoxin | cytosol | 1.8.4.10 | unknown gene and ECEC1863_RS09660 | -
TRDRr: Thioredoxin reductase (EC 1.8.1.9) | H+ + NADPH + Oxidized thioredoxin <=> NADP+ + Reduced thioredoxin | cytosol | 1.8.1.9 | ECEC1863_RS21040 or WP_000537418.1 | -

Genes: ECEC1863_RS08375, WP_001302355.1, WP_001068682.1, WP_000152320.1, WP_000032691.1, ECEC1863_RS06710, ECEC1863_RS09660, WP_001285914.1, ECEC1863_RS23905, ECEC1863_RS09710, WP_000372111.1, ECEC1863_RS09715, 1005548.3.3228_14.peg, 1005548.3.3229_15.peg, ECEC1863_RS23730, ECEC1863_RS20815, WP_000055981.1, ECEC1863_RS06505, ECEC1863_RS21040, WP_000537418.1, WP_000144581.1